Lactobacillus helveticus strain 459_LHEL (Tjmoutinho/Lactobacillus): Folate biosynthesis
Organism: Lactobacillus helveticus
6 reactions and 2 genes.
The model file names no subsystems; reactions are grouped by the subsystem or pathway that their identifiers have in BiGG, VMH, KEGG or MetaCyc, so a group may be only a fragment of its pathway.

1. GTP 8,9-hydrolase, EC 3.5.4.16
   H2O + GTP -> Formamidopyrimidine nucleoside triphosphate  (cytosol)
   Genes: 1587_._24_._peg_._1501

2. formamidopyrimidine nucleoside triphosphate amidohydrolase, EC 3.5.4.16
   H2O + Formamidopyrimidine nucleoside triphosphate <-> Formate + H+ + 2,5-Diaminopyrimidine nucleoside triphosphate  (cytosol)
   Genes: 1587_._24_._peg_._1501

3. 2,5-Diaminopyrimidine nucleoside triphosphate mutase, EC 3.5.4.16
   2,5-Diaminopyrimidine nucleoside triphosphate <-> 2,5-Diamino-6-(5'-triphosphoryl-3',4'-trihydroxy-2'-oxopentyl)- amino-4-oxopyrimidine  (cytosol)
   Genes: 1587_._24_._peg_._1501

4. 2-Amino-4-hydroxy-6-(erythro-1,2,3-trihydroxypropyl) dihydropteridine triphosphate hydrolase, EC 3.5.4.16
   2,5-Diamino-6-(5'-triphosphoryl-3',4'-trihydroxy-2'-oxopentyl)- amino-4-oxopyrimidine -> H2O + 7,8-Dihydroneopterin 3'-triphosphate  (cytosol)
   Genes: 1587_._24_._peg_._1501

5. 7,8-dihydropteroate:L-glutamate ligase (ADP-forming), EC 6.3.2.12, 6.3.2.17
   ATP + L-Glutamate + Dihydropteroate -> ADP + Phosphate + H+ + Dihydrofolate  (cytosol)
   Genes: 1587_._24_._peg_._592 and 1587_._24_._peg_._592

6. Tetrahydrofolate:L-glutamate gamma-ligase (ADP-forming), EC 6.3.2.17
   ATP + L-Glutamate + Tetrahydrofolate -> ADP + Phosphate + H+ + THF-L-glutamate  (cytosol)
   Genes: 1587_._24_._peg_._592 and 1587_._24_._peg_._592

Genes: 1587_._24_._peg_._1501, 1587_._24_._peg_._592